Path2Models BMID000000140725: Lipoic acid metabolism
Organism: Rickettsia typhi (strain ATCC VR-144 / Wilmington)
4 reactions and 2 genes.
The model assigns no subsystems; reactions are grouped by the KEGG pathway of their KEGG reaction, so a group may be only a fragment of its pathway. Arrows are two-way because the pipeline did not curate directions.

reaction | equation | compartment | EC | gene rule | PMID
MNXR60506_i: protein N6-(octanoyl)lysine:sulfur sulfurtransferase | 2 5'-deoxyadenosine + 2 L-methionine zwitterion + a [lipoyl-carrier protein] N6-lipoyl-L-lysine ⇌ 2 S-adenosyl-L-methionine + Protein N6-(octanoyl)lysine + 2 a sulfur acceptor | intracellular | 2.8.1.8 | RT0727 | -
MNXR48828_i: octanoyl-[acp]:protein N6-octanoyltransferase | apoprotein + octanoyl-[acyl-carrier protein] ⇌ Protein N6-(octanoyl)lysine + holo-[acyl-carrier protein] | intracellular | 2.3.1.181 | RT0867 | -
MNXR60508_i: lipoyl-[acp]:protein N6-lipoyltransferase | holo-[acyl-carrier protein] + a [lipoyl-carrier protein] N6-lipoyl-L-lysine ⇌ Lipoyl-[acp] + apoprotein | intracellular | 2.3.1.181 | RT0867 | -
MNXR60507_i: octanoyl-[acp]:sulfur sulfurtransferase | 2 5'-deoxyadenosine + 2 L-methionine zwitterion + Lipoyl-[acp] ⇌ 2 S-adenosyl-L-methionine + 2 a sulfur acceptor + octanoyl-[acyl-carrier protein] | intracellular | 2.8.1.8 | RT0727 | -